Propanoate metabolism in an organism or community that the file does not name
Subsystem of gapfilled_cpd02229_c0 (C-CoMP-STC/GEM-mit1002), a genome-scale metabolic model of an organism or community that the file does not name. It holds 11 reactions and 14 genes.
The model file names no subsystems; reactions are grouped by the subsystem or pathway that their identifiers have in BiGG, VMH, KEGG or MetaCyc, so a group may be only a fragment of its pathway.

reaction | equation | compartment | EC | gene rule | PMID
rxn00289_c0: (2S,3R)-3-hydroxybutane-1,2,3-tricarboxylate pyruvate-lyase (succinate-forming) | Methylisocitrate <=> Pyruvate + Succinate | cytosol | 4.1.3.30 | 3023 | -
rxn00678_c0: (S)-2-Methyl-3-oxopropanoyl-CoA:pyruvate carboxyltransferase | Pyruvate + D-methylmalonyl-CoA <=> Oxaloacetate + Propionyl-CoA | cytosol | 2.1.3.1 | - | -
rxn00679_c0: propanoyl-CoA:oxaloacetate C-propanoyltransferase (thioester-hydrolysing, 1-carboxyethyl-forming) | H2O + Oxaloacetate + Propionyl-CoA => CoA + H+ + 2-Methylcitrate | cytosol | 2.3.3.5, 4.1.3.31 | 3024 | -
rxn00670_c0: propanoyl-CoA:phosphate propanoyltransferase | Phosphate + Propionyl-CoA <=> CoA + Propionyl phosphate | cytosol | 2.3.1.-, 2.3.1.222, 2.3.1.8 | 1421 | -
rxn00985_c0: ATP:propanoate phosphotransferase | ATP + Propionate <=> ADP + Propionyl phosphate | cytosol | 2.7.2.1, 2.7.2.15 | - | -
rxn00748_c0: glycerone-phosphate phosphate-lyase (methylglyoxal-forming) | Glycerone-phosphate => Phosphate + 2-Oxopropanal | cytosol | 4.2.3.3 | 458 or 1799 | -
rxn01832_c0: aldose reductase (methylglyoxal) | NADPH + H+ + 2-Oxopropanal <=> NADP + Acetol | cytosol | 1.1.1.- | 2377 | -
rxn00675_c0: Propionyladenylate:CoA propionyltransferase | CoA + Propionyladenylate => AMP + H+ + Propionyl-CoA | cytosol | 6.2.1.1, 6.2.1.17 | 3404 | -
rxn00669_c0: Propanoate:CoA ligase (ADP-forming) | ATP + CoA + Propionate => ADP + Phosphate + Propionyl-CoA | cytosol | 6.2.1.13 | 1410 | -
rxn03061_c0: (2S,3R)-3-Hydroxybutane-1,2,3-tricarboxylate hydro-lyase | Methylisocitrate <=> H2O + cis-2-Methylaconitate | cytosol | 4.2.1.99 | 362 | -
rxn01710_c0: Propane-1,3-diol:NAD+ 1-oxidoreductase | NADH + H+ + Propanal <=> NAD + Optal | cytosol | 1.1.1.1, 1.1.1.202 | 616 or 1394 or 3149 or 358 or 1446 | -